A KEGG organism pathway
Organism: Bifidobacterium animalis subsp. lactis Bl12 (Prokaryotes > Bacteria > Actinomycetota > Bifidobacterium)
Derived from the reference map by orthology, which does not show that the pathway is active here.

## Genes
- BL12_05430: peptidylprolyl isomerase [K03767; EC 5.2.1.8]

The pathway described above: Viral life cycle - HIV-1 - Bifidobacterium animalis subsp. lactis Bl12
KEGG pathway bani03250
Class: Genetic Information Processing > Information processing in viruses
